One subsystem of filtered-Reactions.tbl (DriesClose/Validation-PaRMMoSaHN), a genome-scale metabolic model of an organism or community that the file does not name: 17 reactions and 9 genes.

reaction | equation | compartment | EC | gene rule | PMID
Ethanol:NAD+ oxidoreductase | NAD + Ethanol ⇌ H+ + NADH + Acetaldehyde | cytosol | 1.1.1.1 | EGBHEG_02120 or EGBHEG_22150 or EGBHEG_23635 | -
Glycerol:NAD+ oxidoreductase | NAD + Glycerol ⇌ H+ + NADH + D-Glyceraldehyde | cytosol | 1.1.1.1 | EGBHEG_00935 or EGBHEG_01455 or EGBHEG_02120 or EGBHEG_03285 or EGBHEG_11475 or EGBHEG_22150 or EGBHEG_23635 | -
Retinol:NAD+ oxidoreductase | NAD + Retinol ⇌ H+ + NADH + Retinal | cytosol | 1.1.1.1 | EGBHEG_02120 or EGBHEG_22150 or EGBHEG_23635 | -
Propane-1,3-diol:NAD+ 1-oxidoreductase | H+ + NADH + Propanal ⇌ NAD + Optal | cytosol | 1.1.1.1 | EGBHEG_02120 or EGBHEG_09470 or EGBHEG_12345 or EGBHEG_22150 or EGBHEG_23635 | -
Phenylethylalcohol:NAD+ oxidoreductase | NAD + 2-phenylethanol ⇌ H+ + NADH + alpha-Tolualdehyde | cytosol | 1.1.1.1 | EGBHEG_02120 or EGBHEG_22150 or EGBHEG_23635 | -
4-Hydroxyphenylethanol:NAD+ oxidoreductase | NAD + Tyrosol ⇌ H+ + NADH + 4-Hydroxyphenylacetaldehyde | cytosol | 1.1.1.1 | EGBHEG_02120 or EGBHEG_22150 or EGBHEG_23635 | -
rxn03282 | NAD + 5beta-Cholestane-3alpha,7alpha,26-triol ⇌ H+ + NADH + 3alpha,7alpha-Dihydroxy-5beta-cholestan-26-al | cytosol | 1.1.1.1 | EGBHEG_02120 or EGBHEG_22150 or EGBHEG_23635 | -
3,4-Dihydroxyphenylethyleneglycol:NAD+ oxidoreductase | NAD + 3,4-Dihydroxyphenylethyleneglycol ⇌ H+ + NADH + 3,4-Dihydroxymandelaldehyde | cytosol | 1.1.1.1 | EGBHEG_02120 or EGBHEG_22150 or EGBHEG_23635 | -
3-Methylbutanol:NAD(P) oxidoreductase | NAD + Isoamyl alcohol ⇌ H+ + NADH + 3-Methylbutanal | cytosol | 1.1.1.1 | EGBHEG_02120 or EGBHEG_22150 or EGBHEG_23635 | -
1-hydroxymethylnaphthalene:NAD+ oxidoreductase | NAD + 1-Naphthalenemethanol ⇌ H+ + NADH + 1-Naphthaldehyde | cytosol | 1.1.1.1 | EGBHEG_02120 or EGBHEG_22150 or EGBHEG_23635 | -
(2-naphthyl)methanol:NAD+ oxidoreductase | NAD + (2-Naphthyl)methanol ⇌ H+ + NADH + 2-Naphthaldehyde | cytosol | 1.1.1.1 | EGBHEG_02120 or EGBHEG_22150 or EGBHEG_23635 | -
Trichloroethanol:NAD+ oxidoreductase | H+ + NADH + Chloral hydrate → H2O + NAD + Trichloroethanol | cytosol | 1.1.1.1 | EGBHEG_02120 or EGBHEG_22150 or EGBHEG_23635 | -
alcophosphamide:NAD+ oxidoreductase | H+ + NADH + Aldophosphamide ⇌ NAD + Alcophosphamide | cytosol | 1.1.1.1 | EGBHEG_02120 or EGBHEG_22150 or EGBHEG_23635 | -
2-phenyl-1,3-propanediol monocarbamate:NAD+ oxidoreductase | NAD + 2-Phenyl-1,3-propanediol monocarbamate ⇌ H+ + NADH + 3-Carbamoyl-2-phenylpropionaldehyde | cytosol | 1.1.1.1 | EGBHEG_02120 or EGBHEG_22150 or EGBHEG_23635 | -
4-hydroxy-5-phenyltetrahydro-1,3-oxazin-2-one:NAD+ oxidoreductase | NAD + 4-Hydroxy-5-phenyltetrahydro-1,3-oxazin-2-one ⇌ H+ + NADH + 5-Phenyl-1,3-oxazinane-2,4-dione | cytosol | 1.1.1.1 | EGBHEG_02120 or EGBHEG_22150 or EGBHEG_23635 | -
trans-3-Chloro-2-propene-1-ol:NAD+ oxidoreductase | NAD + trans-3-Chloro-2-propene-1-ol ⇌ H+ + NADH + 3-Chloroallyl aldehyde | cytosol | 1.1.1.1 | EGBHEG_02120 or EGBHEG_22150 or EGBHEG_23635 | -
cis-3-Chloro-2-propene-1-ol:NAD+ oxidoreductase | NAD + cis-3-Chloro-2-propene-1-ol ⇌ H+ + NADH + cis-3-Chloroallyl aldehyde | cytosol | 1.1.1.1 | EGBHEG_02120 or EGBHEG_22150 or EGBHEG_23635 | -

Subsystem: acetaldehyde biosynthesis I